Lactobacillus reuteri mlc3 (Tjmoutinho/Lactobacillus): Atrazine degradation
Organism: Limosilactobacillus reuteri subsp. pararodentium
4 reactions and 3 genes.
The model file names no subsystems; reactions are grouped by the subsystem or pathway that their identifiers have in BiGG, VMH, KEGG or MetaCyc, so a group may be only a fragment of its pathway.

1. rxn04779 (rxn04779_c), EC 3.5.4.-
   H2O + H+ + Cyromazine <-> NH3 + N-Cyclopropylammeline  (cytosol)
   Genes: 863369_._3_._peg_._1796

2. rxn04780 (rxn04780_c), EC 3.5.4.-
   H2O + H+ + N-Cyclopropylammeline <-> NH3 + N-Cyclopropylammelide  (cytosol)
   Genes: 863369_._3_._peg_._1796

3. rxn04781 (rxn04781_c), EC 3.5.4.-
   H2O + H+ + N-Cyclopropylammelide <-> Cyanuric acid + Cyclopropylamine  (cytosol)
   Genes: 863369_._3_._peg_._1796

4. biuret amidohydrolase (rxn03849_c), EC 3.5.1.84
   H2O + Biuret <-> NH3 + Allophanate  (cytosol)
   Genes: 863369_._3_._peg_._1624 or 863369_._3_._peg_._1810